# Metabolic pathways - Sulfurospirillum diekertiae JPD-1 (part 3 of 6)
KEGG pathway sulj01100
Organism: Sulfurospirillum diekertiae JPD-1 (Prokaryotes > Bacteria > Campylobacterota > Sulfurospirillum)
Derived from the reference map by orthology, which does not show that the pathway is active here.

[Citrate cycle (TCA cycle, Krebs cycle) (module M00009, partly present)]
4. 2-Oxoglutarate + Enzyme N6-(lipoyl)lysine => [Dihydrolipoyllysine-residue succinyltransferase] S-succinyldihydrolipoyllysine. Reaction R00621 then R03316 or R01700. No gene is listed for this step.
5. [Dihydrolipoyllysine-residue succinyltransferase] S-succinyldihydrolipoyllysine => Succinyl-CoA + Enzyme N6-(dihydrolipoyl)lysine. Reaction R02570. No gene is listed for this step.
6. Enzyme N6-(dihydrolipoyl)lysine <=> Enzyme N6-(lipoyl)lysine. Reaction R07618. No gene is listed for this step.
- Alternative to steps 4-5: 2-Oxoglutarate <=> Succinyl-CoA. 2 Reduced ferredoxin + Succinyl-CoA + CO2 + 2 H+ <=> 2 Oxidized ferredoxin + 2-Oxoglutarate + CoA (R01197, EC 1.2.7.11, 1.2.7.3). Catalysed by 2-oxoglutarate/2-oxoacid ferredoxin oxidoreductase subunit alpha: SJPD1_1425; 2-oxoglutarate/2-oxoacid ferredoxin oxidoreductase subunit beta: SJPD1_1426; 2-oxoglutarate ferredoxin oxidoreductase subunit delta: SJPD1_1424; 2-oxoglutarate ferredoxin oxidoreductase subunit gamma: SJPD1_1427.
7. Succinyl-CoA <=> Succinate. ATP + Succinate + CoA <=> ADP + Orthophosphate + Succinyl-CoA (R00405, EC 6.2.1.5). Catalysed by succinyl-CoA synthetase alpha subunit: SJPD1_1423; succinyl-CoA synthetase beta subunit: SJPD1_1422.
8. Succinate <=> Fumarate. Quinone + Succinate <=> Hydroquinone + Fumarate (R02164, EC 1.3.5.1). Catalysed by succinate dehydrogenase flavoprotein subunit: SJPD1_0506; succinate dehydrogenase iron-sulfur subunit: SJPD1_0841; succinate dehydrogenase cytochrome b subunit: SJPD1_0842, SJPD1_1321; succinate dehydrogenase iron-sulfur subunit: SJPD1_0507; succinate dehydrogenase subunit C: SJPD1_0505.
9. Fumarate <=> (S)-Malate. (S)-Malate <=> Fumarate + H2O (R01082, EC 4.2.1.2). Catalysed by fumarate hydratase subunit alpha: SJPD1_1642; fumarate hydratase subunit beta: SJPD1_1641; fumarate hydratase, class II: SJPD1_1431.
10. (S)-Malate <=> Oxaloacetate. (S)-Malate + NAD+ <=> Oxaloacetate + NADH + H+ (R00342, EC 1.1.1.37). Catalysed by malate dehydrogenase: SJPD1_1421. Alternatively: (S)-Malate + Quinone <=> Oxaloacetate + Hydroquinone (R00361, EC 1.1.5.4). Catalysed by malate dehydrogenase (quinone): SJPD1_0604.

[Reductive citrate cycle (Arnon-Buchanan cycle) (module M00173, partly present)]
1. Acetyl-CoA <=> Pyruvate. 2 Reduced ferredoxin + Acetyl-CoA + CO2 + 2 H+ <=> 2 Oxidized ferredoxin + Pyruvate + CoA (R01196, EC 1.2.7.1, 1.2.7.11). Catalysed by 2-oxoglutarate/2-oxoacid ferredoxin oxidoreductase subunit alpha: SJPD1_1425; 2-oxoglutarate/2-oxoacid ferredoxin oxidoreductase subunit beta: SJPD1_1426; pyruvate-ferredoxin/flavodoxin oxidoreductase: SJPD1_2361. Alternatively: Pyruvate + CoA + Oxidized flavodoxin <=> Acetyl-CoA + CO2 + Reduced flavodoxin (R10866, EC 1.2.8.1). Catalysed by pyruvate-ferredoxin/flavodoxin oxidoreductase: SJPD1_2361.
2. Pyruvate <=> Phosphoenolpyruvate. ATP + Pyruvate + H2O <=> AMP + Phosphoenolpyruvate + Orthophosphate (R00199, EC 2.7.9.2). Catalysed by pyruvate, water dikinase: SJPD1_1573.
3. Phosphoenolpyruvate <=> Oxaloacetate. Reaction R00345. No gene is listed for this step.
- Alternative to steps 2-3: Pyruvate <=> Oxaloacetate. ATP + Pyruvate + HCO3- <=> ADP + Orthophosphate + Oxaloacetate (R00344, EC 6.4.1.1). Catalysed by pyruvate carboxylase subunit A: SJPD1_2308; pyruvate carboxylase subunit B: SJPD1_0722.
4. Oxaloacetate <=> (S)-Malate. Reaction R00342 (SJPD1_1421), as in step 10 of module M00009.
5. (S)-Malate <=> Fumarate. Reaction R01082 (SJPD1_1642, SJPD1_1641, SJPD1_1431), as in step 9 of module M00009.
6. Fumarate <=> Succinate. Reaction R02164 (SJPD1_0506, SJPD1_0841, SJPD1_0842, SJPD1_1321, SJPD1_0507, SJPD1_0505), as in step 8 of module M00009.
7. Succinate <=> Succinyl-CoA. Reaction R00405 (SJPD1_1423, SJPD1_1422), as in step 7 of module M00009.
8. Succinyl-CoA <=> 2-Oxoglutarate. Reaction R01197 (SJPD1_1425, SJPD1_1426, SJPD1_1424, SJPD1_1427), as in the alternative to steps 4-5 of module M00009.
9. 2-Oxoglutarate <=> Isocitrate. Reaction R00267 (SJPD1_1420), as in step 3 of module M00010.
10. Isocitrate <=> cis-Aconitate. Reaction R01900 (SJPD1_1571), as in step 2 of module M00010.
11. cis-Aconitate <=> Citrate. Reaction R01325 (SJPD1_1571), as in step 2 of module M00010.
12. Citrate <=> (3S)-Citryl-CoA. Reaction R01322. No gene is listed for this step.
13. (3S)-Citryl-CoA <=> Oxaloacetate + Acetyl-CoA. Reaction R00354. No gene is listed for this step.

[De novo purine biosynthesis, PRPP + glutamine => IMP (module M00048, partly present)]
1. 5-Phospho-alpha-D-ribose 1-diphosphate + L-Glutamine <=> 5-Phosphoribosylamine. 5-Phosphoribosylamine + Diphosphate + L-Glutamate <=> L-Glutamine + 5-Phospho-alpha-D-ribose 1-diphosphate + H2O (R01072, EC 2.4.2.14). Catalysed by amidophosphoribosyltransferase: SJPD1_0207.
2. 5-Phosphoribosylamine <=> 5'-Phosphoribosylglycinamide. ATP + 5-Phosphoribosylamine + Glycine <=> ADP + Orthophosphate + 5'-Phosphoribosylglycinamide (R04144, EC 6.3.4.13). Catalysed by phosphoribosylamine---glycine ligase: SJPD1_0714.
3. 5'-Phosphoribosylglycinamide <=> 5'-Phosphoribosyl-N-formylglycinamide. 10-Formyltetrahydrofolate + 5'-Phosphoribosylglycinamide <=> Tetrahydrofolate + 5'-Phosphoribosyl-N-formylglycinamide (R04325, EC 2.1.2.2). Catalysed by phosphoribosylglycinamide formyltransferase 1: SJPD1_2675. Alternatively: Formate + ATP + 5'-Phosphoribosylglycinamide <=> ADP + Orthophosphate + 5'-Phosphoribosyl-N-formylglycinamide (R06974, EC 6.3.1.21). Catalysed by phosphoribosylglycinamide formyltransferase 2: SJPD1_2377.
4. 5'-Phosphoribosyl-N-formylglycinamide <=> 2-(Formamido)-N1-(5'-phosphoribosyl)acetamidine. ATP + 5'-Phosphoribosyl-N-formylglycinamide + L-Glutamine + H2O <=> ADP + Orthophosphate + 2-(Formamido)-N1-(5'-phosphoribosyl)acetamidine + L-Glutamate (R04463, EC 6.3.5.3). Catalysed by phosphoribosylformylglycinamidine synthase subunit PurS: SJPD1_1769; phosphoribosylformylglycinamidine synthase subunit PurQ / glutaminase: SJPD1_1770; phosphoribosylformylglycinamidine synthase subunit PurL: SJPD1_1829.
5. 2-(Formamido)-N1-(5'-phosphoribosyl)acetamidine <=> Aminoimidazole ribotide. ATP + 2-(Formamido)-N1-(5'-phosphoribosyl)acetamidine <=> ADP + Orthophosphate + Aminoimidazole ribotide (R04208, EC 6.3.3.1). Catalysed by phosphoribosylformylglycinamidine cyclo-ligase: SJPD1_0104.
6. Aminoimidazole ribotide <=> 5-Carboxyamino-1-(5-phospho-D-ribosyl)imidazole. Reaction R07404. No gene is listed for this step.
7. 5-Carboxyamino-1-(5-phospho-D-ribosyl)imidazole <=> 1-(5-Phospho-D-ribosyl)-5-amino-4-imidazolecarboxylate (R07405, EC 5.4.99.18). Catalysed by 5-(carboxyamino)imidazole ribonucleotide mutase: SJPD1_2045.
8. 1-(5-Phospho-D-ribosyl)-5-amino-4-imidazolecarboxylate <=> 1-(5'-Phosphoribosyl)-5-amino-4-(N-succinocarboxamide)-imidazole. ATP + 1-(5-Phospho-D-ribosyl)-5-amino-4-imidazolecarboxylate + L-Aspartate <=> ADP + Orthophosphate + 1-(5'-Phosphoribosyl)-5-amino-4-(N-succinocarboxamide)-imidazole (R04591, EC 6.3.2.6). Catalysed by phosphoribosylaminoimidazole-succinocarboxamide synthase: SJPD1_1768.
9. 1-(5'-Phosphoribosyl)-5-amino-4-(N-succinocarboxamide)-imidazole <=> 1-(5'-Phosphoribosyl)-5-amino-4-imidazolecarboxamide. 1-(5'-Phosphoribosyl)-5-amino-4-(N-succinocarboxamide)-imidazole <=> Fumarate + 1-(5'-Phosphoribosyl)-5-amino-4-imidazolecarboxamide (R04559, EC 4.3.2.2). Catalysed by adenylosuccinate lyase: SJPD1_0088.
10. 1-(5'-Phosphoribosyl)-5-amino-4-imidazolecarboxamide <=> 1-(5'-Phosphoribosyl)-5-formamido-4-imidazolecarboxamide. 10-Formyltetrahydrofolate + 1-(5'-Phosphoribosyl)-5-amino-4-imidazolecarboxamide <=> Tetrahydrofolate + 1-(5'-Phosphoribosyl)-5-formamido-4-imidazolecarboxamide (R04560, EC 2.1.2.3). Catalysed by phosphoribosylaminoimidazolecarboxamide formyltransferase / IMP cyclohydrolase: SJPD1_1809.
11. 1-(5'-Phosphoribosyl)-5-formamido-4-imidazolecarboxamide <=> IMP. IMP + H2O <=> 1-(5'-Phosphoribosyl)-5-formamido-4-imidazolecarboxamide (R01127, EC 3.5.4.10). Catalysed by phosphoribosylaminoimidazolecarboxamide formyltransferase / IMP cyclohydrolase: SJPD1_1809.

[Tetrahydrofolate biosynthesis, GTP => THF (module M00126, partly present)]
1. GTP <=> Formamidopyrimidine nucleoside triphosphate. Reaction R00428 (SJPD1_2668, SJPD1_2042), as in step 1 of module M00988.
2. Formamidopyrimidine nucleoside triphosphate <=> 2,5-Diaminopyrimidine nucleoside triphosphate. Reaction R05046 (SJPD1_2668, SJPD1_2042), as in step 2 of module M00988.
3. 2,5-Diaminopyrimidine nucleoside triphosphate <=> 2,5-Diamino-6-(5'-triphosphoryl-3',4'-trihydroxy-2'-oxopentyl)-amino-4-oxopyrimidine. Reaction R05048 (SJPD1_2668, SJPD1_2042), as in step 3 of module M00988.
4. 2,5-Diamino-6-(5'-triphosphoryl-3',4'-trihydroxy-2'-oxopentyl)-amino-4-oxopyrimidine <=> 7,8-Dihydroneopterin 3'-triphosphate. Reaction R04639 (SJPD1_2668, SJPD1_2042), as in step 4 of module M00988.
5. 7,8-Dihydroneopterin 3'-triphosphate <=> Dihydroneopterin phosphate. Reaction R04638. No gene is listed for this step.
6. Dihydroneopterin phosphate <=> 7,8-Dihydroneopterin. Reaction R04621. No gene is listed for this step.
7. 7,8-Dihydroneopterin <=> 6-(Hydroxymethyl)-7,8-dihydropterin. 7,8-Dihydroneopterin <=> Glycolaldehyde + 6-(Hydroxymethyl)-7,8-dihydropterin (R03504, EC 4.1.2.25). Catalysed by 7,8-dihydroneopterin aldolase/epimerase/oxygenase: SJPD1_0279.
8. 6-(Hydroxymethyl)-7,8-dihydropterin <=> 6-Hydroxymethyl-7,8-dihydropterin diphosphate. ATP + 6-(Hydroxymethyl)-7,8-dihydropterin <=> AMP + 6-Hydroxymethyl-7,8-dihydropterin diphosphate (R03503, EC 2.7.6.3). Catalysed by 2-amino-4-hydroxy-6-hydroxymethyldihydropteridine diphosphokinase: SJPD1_0342.
9. From the product of step 7: 6-(Hydroxymethyl)-7,8-dihydropterin <=> Dihydropteroate. 6-(Hydroxymethyl)-7,8-dihydropterin + 4-Aminobenzoate <=> Dihydropteroate + H2O (R03066, EC 2.5.1.15). Catalysed by dihydropteroate synthase: SJPD1_1736.
10. From the product of step 8: 6-Hydroxymethyl-7,8-dihydropterin diphosphate <=> Dihydropteroate. 6-Hydroxymethyl-7,8-dihydropterin diphosphate + 4-Aminobenzoate <=> Diphosphate + Dihydropteroate (R03067, EC 2.5.1.15). Catalysed by dihydropteroate synthase: SJPD1_1736.
11. Dihydropteroate <=> Dihydrofolate. ATP + Dihydropteroate + L-Glutamate <=> ADP + Orthophosphate + Dihydrofolate (R02237, EC 6.3.2.12, 6.3.2.17). Catalysed by dihydrofolate synthase / folylpolyglutamate synthase: SJPD1_2002.
12. Dihydrofolate <=> Tetrahydrofolate. Reaction R00936 or R00939. No gene is listed for this step.

[KDO2-lipid A biosynthesis, Raetz pathway, LpxL-LpxM type (module M00060, partly present)]
1. UDP-N-acetyl-alpha-D-glucosamine <=> UDP-3-O-(3-hydroxytetradecanoyl)-N-acetylglucosamine. (3R)-3-Hydroxytetradecanoyl-[acyl-carrier protein] + UDP-N-acetyl-alpha-D-glucosamine <=> Acyl-carrier protein + UDP-3-O-(3-hydroxytetradecanoyl)-N-acetylglucosamine (R04567, EC 2.3.1.129). Catalysed by UDP-N-acetylglucosamine acyltransferase: SJPD1_0222.
2. UDP-3-O-(3-hydroxytetradecanoyl)-N-acetylglucosamine <=> UDP-3-O-(3-hydroxytetradecanoyl)-D-glucosamine. UDP-3-O-(3-hydroxytetradecanoyl)-N-acetylglucosamine + H2O <=> UDP-3-O-(3-hydroxytetradecanoyl)-D-glucosamine + Acetate (R04587, EC 3.5.1.108). Catalysed by UDP-3-O-[3-hydroxymyristoyl] N-acetylglucosamine deacetylase: SJPD1_0288.
3. UDP-3-O-(3-hydroxytetradecanoyl)-D-glucosamine <=> UDP-2,3-bis(3-hydroxytetradecanoyl)glucosamine. UDP-3-O-(3-hydroxytetradecanoyl)-D-glucosamine + (3R)-3-Hydroxytetradecanoyl-[acyl-carrier protein] <=> UDP-2,3-bis(3-hydroxytetradecanoyl)glucosamine + Acyl-carrier protein (R04550, EC 2.3.1.191). Catalysed by UDP-3-O-[3-hydroxymyristoyl] glucosamine N-acyltransferase: SJPD1_1614.
4. UDP-2,3-bis(3-hydroxytetradecanoyl)glucosamine <=> Lipid X. UDP-2,3-bis(3-hydroxytetradecanoyl)glucosamine + H2O <=> UMP + Lipid X (R04549, EC 3.6.1.54). Catalysed by UDP-2,3-diacylglucosamine hydrolase: SJPD1_0235.
5. UDP-2,3-bis(3-hydroxytetradecanoyl)glucosamine + Lipid X <=> Lipid A disaccharide. UDP-2,3-bis(3-hydroxytetradecanoyl)glucosamine + Lipid X <=> UDP + Lipid A disaccharide (R04606, EC 2.4.1.182). Catalysed by lipid-A-disaccharide synthase: SJPD1_0232.
6. Lipid A disaccharide <=> 2,3,2'3'-Tetrakis(3-hydroxytetradecanoyl)-D-glucosaminyl-1,6-beta-D-glucosamine 1,4'-bisphosphate. ATP + Lipid A disaccharide <=> ADP + 2,3,2'3'-Tetrakis(3-hydroxytetradecanoyl)-D-glucosaminyl-1,6-beta-D-glucosamine 1,4'-bisphosphate (R04657, EC 2.7.1.130). Catalysed by tetraacyldisaccharide 4'-kinase: SJPD1_1711.
7. 2,3,2'3'-Tetrakis(3-hydroxytetradecanoyl)-D-glucosaminyl-1,6-beta-D-glucosamine 1,4'-bisphosphate <=> 3-Deoxy-D-manno-octulosonyl-lipid IV(A). 2,3,2'3'-Tetrakis(3-hydroxytetradecanoyl)-D-glucosaminyl-1,6-beta-D-glucosamine 1,4'-bisphosphate + CMP-3-deoxy-D-manno-octulosonate <=> 3-Deoxy-D-manno-octulosonyl-lipid IV(A) + CMP (R04658, EC 2.4.99.12). Catalysed by 3-deoxy-D-manno-octulosonic-acid transferase: SJPD1_2040.
8. 3-Deoxy-D-manno-octulosonyl-lipid IV(A) <=> KDO2-lipid IVA. 3-Deoxy-D-manno-octulosonyl-lipid IV(A) + CMP-3-deoxy-D-manno-octulosonate <=> KDO2-lipid IVA + CMP (R05074, EC 2.4.99.13). Catalysed by 3-deoxy-D-manno-octulosonic-acid transferase: SJPD1_2040.
9. KDO2-lipid IVA <=> Lauroyl-KDO2-lipid IV(A). Dodecanoyl-[acyl-carrier protein] + KDO2-lipid IVA <=> Lauroyl-KDO2-lipid IV(A) + Acyl-carrier protein (R05146, EC 2.3.1.241). Catalysed by Kdo2-lipid IVA lauroyltransferase/acyltransferase: SJPD1_2244.
10. Lauroyl-KDO2-lipid IV(A) <=> KDO2-lipid A. Reaction R05075. No gene is listed for this step.

[Methionine biosynthesis, aspartate => homoserine => methionine (module M00017, partly present)]
1. L-Aspartate <=> 4-Phospho-L-aspartate. Reaction R00480 (SJPD1_1739), as in step 1 of module M00016.
2. 4-Phospho-L-aspartate <=> L-Aspartate 4-semialdehyde. Reaction R02291 (SJPD1_0367), as in step 2 of module M00016.
3. L-Aspartate 4-semialdehyde <=> L-Homoserine. Reaction R01773 (SJPD1_0202), as in step 3 of module M00018. Alternatively: Reaction R01775 (SJPD1_0202), as in step 3 of module M00018.
4. L-Homoserine <=> O-Succinyl-L-homoserine. Succinyl-CoA + L-Homoserine <=> CoA + O-Succinyl-L-homoserine (R01777, EC 2.3.1.46). Catalysed by homoserine O-acetyltransferase/O-succinyltransferase: SJPD1_0594.
5. O-Succinyl-L-homoserine <=> L-Cystathionine. Reaction R03260. No gene is listed for this step.
6. From the product of step 3: L-Homoserine <=> O-Phospho-L-homoserine. Reaction R01771 (SJPD1_0290), as in step 4 of module M00018.
7. O-Phospho-L-homoserine <=> L-Cystathionine. Reaction R13363. No gene is listed for this step.
8. L-Cystathionine <=> L-Homocysteine. L-Cystathionine + H2O <=> L-Homocysteine + Ammonia + Pyruvate (R01286, EC 4.4.1.13). Catalysed by cysteine-S-conjugate beta-lyase: SJPD1_1814.
9. L-Homocysteine <=> L-Methionine. 5-Methyltetrahydrofolate + L-Homocysteine <=> Tetrahydrofolate + L-Methionine (R00946, EC 2.1.1.13). Catalysed by 5-methyltetrahydrofolate--homocysteine methyltransferase: SJPD1_1865. Alternatively: 5-Methyltetrahydropteroyltri-L-glutamate + L-Homocysteine <=> Tetrahydropteroyltri-L-glutamate + L-Methionine (R04405, EC 2.1.1.14). Catalysed by 5-methyltetrahydropteroyltriglutamate--homocysteine methyltransferase: SJPD1_1119.

[Cobalamin biosynthesis, cobyrinate a,c-diamide => cobalamin (module M00122, partly present)]
1. Cob(II)yrinate a,c diamide <=> Adenosyl cobyrinate a,c diamide. Reaction R12184. No gene is listed for this step.
2. Adenosyl cobyrinate a,c diamide <=> Adenosyl cobyrinate hexaamide. Adenosyl cobyrinate a,c diamide + 4 L-Glutamine + 4 ATP + 4 H2O <=> Adenosyl cobyrinate hexaamide + 4 L-Glutamate + 4 Orthophosphate + 4 ADP (R05225, EC 6.3.5.10). Catalysed by adenosylcobyric acid synthase: SJPD1_1523.
3. Adenosyl cobyrinate hexaamide <=> Adenosyl cobinamide. ATP + Adenosyl cobyrinate hexaamide + (R)-1-Aminopropan-2-ol <=> ADP + Orthophosphate + Adenosyl cobinamide (R07302, EC 6.3.1.10). Catalysed by adenosylcobinamide-phosphate synthase: SJPD1_1520.
4. Adenosyl cobinamide <=> Adenosyl cobinamide phosphate. Adenosyl cobinamide + ATP <=> Adenosyl cobinamide phosphate + ADP (R05221, EC 2.7.1.156). Catalysed by adenosylcobinamide kinase / adenosylcobinamide-phosphate guanylyltransferase: SJPD1_1522. Alternatively: Adenosyl cobinamide + GTP <=> Adenosyl cobinamide phosphate + GDP (R06558, EC 2.7.1.156). Catalysed by adenosylcobinamide kinase / adenosylcobinamide-phosphate guanylyltransferase: SJPD1_1522.
- Alternative to steps 3-4: Adenosyl cobyrinate hexaamide <=> Adenosyl cobinamide phosphate. Adenosyl cobyrinate hexaamide + D-1-Aminopropan-2-ol O-phosphate + ATP <=> Adenosyl cobinamide phosphate + ADP + Orthophosphate (R06529, EC 6.3.1.10). Catalysed by adenosylcobinamide-phosphate synthase: SJPD1_1520.
5. Adenosyl cobinamide phosphate <=> Adenosine-GDP-cobinamide. Adenosyl cobinamide phosphate + GTP <=> Adenosine-GDP-cobinamide + Diphosphate (R05222, EC 2.7.7.62). Catalysed by adenosylcobinamide kinase / adenosylcobinamide-phosphate guanylyltransferase: SJPD1_1522.
6. New starting compound: Dimethylbenzimidazole <=> N1-(5-Phospho-alpha-D-ribosyl)-5,6-dimethylbenzimidazole. Nicotinate D-ribonucleotide + Dimethylbenzimidazole <=> Nicotinate + N1-(5-Phospho-alpha-D-ribosyl)-5,6-dimethylbenzimidazole + H+ (R04148, EC 2.4.2.21). Catalysed by nicotinate-nucleotide--dimethylbenzimidazole phosphoribosyltransferase: SJPD1_1524.
7. N1-(5-Phospho-alpha-D-ribosyl)-5,6-dimethylbenzimidazole <=> alpha-Ribazole. N1-(5-Phospho-alpha-D-ribosyl)-5,6-dimethylbenzimidazole + H2O <=> alpha-Ribazole + Orthophosphate (R04594, EC 3.1.3.73). Catalysed by alpha-ribazole phosphatase: SJPD1_1527, SJPD1_1846.
8. Adenosine-GDP-cobinamide + alpha-Ribazole <=> Cobamide coenzyme. Cobamide coenzyme + GMP <=> Adenosine-GDP-cobinamide + alpha-Ribazole (R05223, EC 2.7.8.26). Catalysed by adenosylcobinamide-GDP ribazoletransferase: SJPD1_1526.

[Pimeloyl-ACP biosynthesis, BioC-BioH pathway, malonyl-ACP => pimeloyl-ACP (module M00572, partly present)]
1. Malonyl-[acyl-carrier protein] <=> Malonyl-[acp] methyl ester. S-Adenosyl-L-methionine + Malonyl-[acyl-carrier protein] <=> S-Adenosyl-L-homocysteine + Malonyl-[acp] methyl ester (R09543, EC 2.1.1.197). Catalysed by malonyl-CoA O-methyltransferase: SJPD1_2872.
2. Malonyl-[acp] methyl ester <=> 3-Ketoglutaryl-[acp] methyl ester. Malonyl-[acp] methyl ester + Malonyl-[acyl-carrier protein] <=> 3-Ketoglutaryl-[acp] methyl ester + CO2 + Acyl-carrier protein (R10115, EC 2.3.1.179, 2.3.1.41). Catalysed by 3-oxoacyl-[acyl-carrier-protein] synthase I: SJPD1_2619; 3-oxoacyl-[acyl-carrier-protein] synthase II: SJPD1_0662, SJPD1_2278.
3. 3-Ketoglutaryl-[acp] methyl ester <=> 3-Hydroxyglutaryl-[acp] methyl ester. 3-Ketoglutaryl-[acp] methyl ester + NADPH + H+ <=> 3-Hydroxyglutaryl-[acp] methyl ester + NADP+ (R10116, EC 1.1.1.100). Catalysed by 3-oxoacyl-[acyl-carrier protein] reductase: SJPD1_2280, SJPD1_2610, SJPD1_2814.
4. 3-Hydroxyglutaryl-[acp] methyl ester <=> Enoylglutaryl-[acp] methyl ester. 3-Hydroxyglutaryl-[acp] methyl ester <=> Enoylglutaryl-[acp] methyl ester + H2O (R10117, EC 4.2.1.59). Catalysed by 3-hydroxyacyl-[acyl-carrier-protein] dehydratase: SJPD1_0221, SJPD1_2607.
5. Enoylglutaryl-[acp] methyl ester <=> Glutaryl-[acp] methyl ester. Enoylglutaryl-[acp] methyl ester + NADPH + H+ <=> Glutaryl-[acp] methyl ester + NADP+ (R10118, EC 1.3.1.10). Catalysed by enoyl-[acyl-carrier protein] reductase I: SJPD1_0534.
6. Glutaryl-[acp] methyl ester <=> 3-Ketopimeloyl-[acp] methyl ester. Glutaryl-[acp] methyl ester + Malonyl-[acyl-carrier protein] <=> 3-Ketopimeloyl-[acp] methyl ester + CO2 + Acyl-carrier protein (R10119, EC 2.3.1.179, 2.3.1.41). Catalysed by 3-oxoacyl-[acyl-carrier-protein] synthase I: SJPD1_2619; 3-oxoacyl-[acyl-carrier-protein] synthase II: SJPD1_0662, SJPD1_2278.
7. 3-Ketopimeloyl-[acp] methyl ester <=> 3-Hydroxypimeloyl-[acp] methyl ester. 3-Ketopimeloyl-[acp] methyl ester + NADPH + H+ <=> 3-Hydroxypimeloyl-[acp] methyl ester + NADP+ (R10120, EC 1.1.1.100). Catalysed by 3-oxoacyl-[acyl-carrier protein] reductase: SJPD1_2280, SJPD1_2610, SJPD1_2814.
8. 3-Hydroxypimeloyl-[acp] methyl ester <=> Enoylpimeloyl-[acp] methyl ester. 3-Hydroxypimeloyl-[acp] methyl ester <=> Enoylpimeloyl-[acp] methyl ester + H2O (R10121, EC 4.2.1.59). Catalysed by 3-hydroxyacyl-[acyl-carrier-protein] dehydratase: SJPD1_0221, SJPD1_2607.
9. Enoylpimeloyl-[acp] methyl ester <=> Pimeloyl-[acyl-carrier protein] methyl ester. Enoylpimeloyl-[acp] methyl ester + NADPH + H+ <=> Pimeloyl-[acyl-carrier protein] methyl ester + NADP+ (R10122, EC 1.3.1.10). Catalysed by enoyl-[acyl-carrier protein] reductase I: SJPD1_0534.
10. Pimeloyl-[acyl-carrier protein] methyl ester <=> Pimeloyl-[acyl-carrier protein]. Reaction R09725. No gene is listed for this step.

[Riboflavin biosynthesis, plants and bacteria, GTP => riboflavin/FMN/FAD (module M00125, partly present)]
1. GTP <=> 2,5-Diamino-6-(5-phospho-D-ribosylamino)pyrimidin-4(3H)-one. GTP + 4 H2O <=> Formate + 2,5-Diamino-6-(5-phospho-D-ribosylamino)pyrimidin-4(3H)-one + 2 Orthophosphate (R00425, EC 3.5.4.25). Catalysed by GTP cyclohydrolase II: SJPD1_0492, SJPD1_1500; 3,4-dihydroxy 2-butanone 4-phosphate synthase / GTP cyclohydrolase II: SJPD1_1199, SJPD1_1501.
2. 2,5-Diamino-6-(5-phospho-D-ribosylamino)pyrimidin-4(3H)-one <=> 5-Amino-6-(5'-phosphoribosylamino)uracil. 2,5-Diamino-6-(5-phospho-D-ribosylamino)pyrimidin-4(3H)-one + H2O <=> 5-Amino-6-(5'-phosphoribosylamino)uracil + Ammonia (R03459, EC 3.5.4.26). Catalysed by diaminohydroxyphosphoribosylaminopyrimidine deaminase / 5-amino-6-(5-phosphoribosylamino)uracil reductase: SJPD1_0294.
3. 5-Amino-6-(5'-phosphoribosylamino)uracil <=> 5-Amino-6-(5'-phospho-D-ribitylamino)uracil. 5-Amino-6-(5'-phospho-D-ribitylamino)uracil + NADP+ <=> 5-Amino-6-(5'-phosphoribosylamino)uracil + NADPH + H+ (R03458, EC 1.1.1.193). Catalysed by diaminohydroxyphosphoribosylaminopyrimidine deaminase / 5-amino-6-(5-phosphoribosylamino)uracil reductase: SJPD1_0294.
4. 5-Amino-6-(5'-phospho-D-ribitylamino)uracil <=> 5-Amino-6-(1-D-ribitylamino)uracil. Reaction R07280. No gene is listed for this step.
5. New starting compound: D-Ribulose 5-phosphate <=> L-3,4-Dihydroxybutan-2-one 4-phosphate. D-Ribulose 5-phosphate <=> L-3,4-Dihydroxybutan-2-one 4-phosphate + Formate (R07281, EC 4.1.99.12). Catalysed by 3,4-dihydroxy 2-butanone 4-phosphate synthase: SJPD1_0333; 3,4-dihydroxy 2-butanone 4-phosphate synthase / GTP cyclohydrolase II: SJPD1_1199, SJPD1_1501.
6. 5-Amino-6-(1-D-ribitylamino)uracil + L-3,4-Dihydroxybutan-2-one 4-phosphate <=> 6,7-Dimethyl-8-(D-ribityl)lumazine. 5-Amino-6-(1-D-ribitylamino)uracil + L-3,4-Dihydroxybutan-2-one 4-phosphate <=> 6,7-Dimethyl-8-(D-ribityl)lumazine + 2 H2O + Orthophosphate (R04457, EC 2.5.1.78). Catalysed by 6,7-dimethyl-8-ribityllumazine synthase: SJPD1_1502, SJPD1_2205.
7. 6,7-Dimethyl-8-(D-ribityl)lumazine <=> Riboflavin. 2 6,7-Dimethyl-8-(D-ribityl)lumazine <=> Riboflavin + 5-Amino-6-(1-D-ribitylamino)uracil (R00066, EC 2.5.1.9). Catalysed by riboflavin synthase: SJPD1_2266.
8. Riboflavin <=> FMN. ATP + Riboflavin <=> ADP + FMN (R00549, EC 2.7.1.26). Catalysed by riboflavin kinase / FMN adenylyltransferase: SJPD1_1731.
9. FMN <=> FAD. ATP + FMN <=> Diphosphate + FAD (R00161, EC 2.7.7.2). Catalysed by riboflavin kinase / FMN adenylyltransferase: SJPD1_1731.

[Glycolysis (Embden-Meyerhof pathway), glucose => pyruvate (module M00001, partly present)]
1. alpha-D-Glucose <=> alpha-D-Glucose 6-phosphate. Reaction R01786 or R02189 or R09085. No gene is listed for this step.
2. alpha-D-Glucose 6-phosphate <=> D-Fructose 6-phosphate (R13199, EC 5.3.1.9). Catalysed by glucose-6-phosphate isomerase: SJPD1_1398.
3. D-Fructose 6-phosphate <=> D-Fructose 1,6-bisphosphate. Reaction R00756 or R05805. No gene is listed for this step.
4. D-Fructose 1,6-bisphosphate <=> Glycerone phosphate + D-Glyceraldehyde 3-phosphate. Reaction R01068 (SJPD1_1700), as in step 7 of module M00003.
5. Glycerone phosphate <=> D-Glyceraldehyde 3-phosphate. Reaction R01015 (SJPD1_0533), as in step 6 of module M00003.
6. D-Glyceraldehyde 3-phosphate <=> 3-Phospho-D-glyceroyl phosphate. Reaction R01061 (SJPD1_0531), as in step 5 of module M00003.
7. 3-Phospho-D-glyceroyl phosphate <=> 3-Phospho-D-glycerate. Reaction R01512 (SJPD1_0532), as in step 4 of module M00003.
8. 3-Phospho-D-glycerate <=> 2-Phospho-D-glycerate. Reaction R01518 (SJPD1_2281), as in step 3 of module M00003.
9. 2-Phospho-D-glycerate <=> Phosphoenolpyruvate. Reaction R00658 (SJPD1_2809), as in step 2 of module M00003.
10. Phosphoenolpyruvate <=> Pyruvate. ATP + Pyruvate <=> ADP + Phosphoenolpyruvate (R00200, EC 2.7.1.40). Catalysed by pyruvate kinase: SJPD1_0611.

[C5 isoprenoid biosynthesis, non-mevalonate pathway (module M00096, partly present)]
1. D-Glyceraldehyde 3-phosphate + Pyruvate <=> 1-Deoxy-D-xylulose 5-phosphate. Pyruvate + D-Glyceraldehyde 3-phosphate <=> 1-Deoxy-D-xylulose 5-phosphate + CO2 (R05636, EC 2.2.1.7). Catalysed by 1-deoxy-D-xylulose-5-phosphate synthase: SJPD1_0257.
2. 1-Deoxy-D-xylulose 5-phosphate <=> 2-C-Methyl-D-erythritol 4-phosphate. 2-C-Methyl-D-erythritol 4-phosphate + NADP+ <=> 1-Deoxy-D-xylulose 5-phosphate + NADPH + H+ (R05688, EC 1.1.1.267). Catalysed by 1-deoxy-D-xylulose-5-phosphate reductoisomerase: SJPD1_2824.
3. 2-C-Methyl-D-erythritol 4-phosphate <=> 4-(Cytidine 5'-diphospho)-2-C-methyl-D-erythritol. 2-C-Methyl-D-erythritol 4-phosphate + CTP <=> 4-(Cytidine 5'-diphospho)-2-C-methyl-D-erythritol + Diphosphate (R05633, EC 2.7.7.60). Catalysed by 2-C-methyl-D-erythritol 4-phosphate cytidylyltransferase / 2-C-methyl-D-erythritol 2,4-cyclodiphosphate synthase: SJPD1_2162.
4. 4-(Cytidine 5'-diphospho)-2-C-methyl-D-erythritol <=> 2-Phospho-4-(cytidine 5'-diphospho)-2-C-methyl-D-erythritol. 4-(Cytidine 5'-diphospho)-2-C-methyl-D-erythritol + ATP <=> 2-Phospho-4-(cytidine 5'-diphospho)-2-C-methyl-D-erythritol + ADP (R05634, EC 2.7.1.148). Catalysed by 4-diphosphocytidyl-2-C-methyl-D-erythritol kinase: SJPD1_2017.
5. 2-Phospho-4-(cytidine 5'-diphospho)-2-C-methyl-D-erythritol <=> 2-C-Methyl-D-erythritol 2,4-cyclodiphosphate. 2-Phospho-4-(cytidine 5'-diphospho)-2-C-methyl-D-erythritol <=> 2-C-Methyl-D-erythritol 2,4-cyclodiphosphate + CMP (R05637, EC 4.6.1.12). Catalysed by 2-C-methyl-D-erythritol 4-phosphate cytidylyltransferase / 2-C-methyl-D-erythritol 2,4-cyclodiphosphate synthase: SJPD1_2162.
6. 2-C-Methyl-D-erythritol 2,4-cyclodiphosphate <=> 1-Hydroxy-2-methyl-2-butenyl 4-diphosphate. 2-C-Methyl-D-erythritol 2,4-cyclodiphosphate + 2 Reduced ferredoxin <=> 1-Hydroxy-2-methyl-2-butenyl 4-diphosphate + H2O + 2 Oxidized ferredoxin (R08689, EC 1.17.7.1). Catalysed by (E)-4-hydroxy-3-methylbut-2-enyl-diphosphate synthase: SJPD1_1981. Alternatively: 1-Hydroxy-2-methyl-2-butenyl 4-diphosphate + H2O + Oxidized flavodoxin <=> 2-C-Methyl-D-erythritol 2,4-cyclodiphosphate + Reduced flavodoxin (R10859, EC 1.17.7.3). Catalysed by (E)-4-hydroxy-3-methylbut-2-enyl-diphosphate synthase: SJPD1_1981.
7. 1-Hydroxy-2-methyl-2-butenyl 4-diphosphate <=> Isopentenyl diphosphate. 1-Hydroxy-2-methyl-2-butenyl 4-diphosphate + 2 Reduced ferredoxin + 2 H+ <=> Isopentenyl diphosphate + 2 Oxidized ferredoxin + H2O (R05884, EC 1.17.7.4). Catalysed by 4-hydroxy-3-methylbut-2-en-1-yl diphosphate reductase: SJPD1_0729.
8. Isopentenyl diphosphate <=> Dimethylallyl diphosphate. Reaction R01123. No gene is listed for this step.

[Methylcitrate cycle (module M00982, partly present)]
1. Oxaloacetate + Propanoyl-CoA <=> 2-Methylcitrate. 2-Methylcitrate + CoA <=> Propanoyl-CoA + Oxaloacetate + H2O (R00931, EC 2.3.3.5). Catalysed by 2-methylcitrate synthase: SJPD1_1931.
2. 2-Methylcitrate <=> 2-Methyl-trans-aconitate. Reaction R11263. No gene is listed for this step.
3. 2-Methyl-trans-aconitate <=> (Z)-But-2-ene-1,2,3-tricarboxylate. Reaction R11264. No gene is listed for this step.
- Alternative to steps 2-3: 2-Methylcitrate <=> (Z)-But-2-ene-1,2,3-tricarboxylate. 2-Methylcitrate <=> (Z)-But-2-ene-1,2,3-tricarboxylate + H2O (R04424, EC 4.2.1.79). Catalysed by 2-methylcitrate dehydratase: SJPD1_1932.
4. (Z)-But-2-ene-1,2,3-tricarboxylate <=> (2S,3R)-3-Hydroxybutane-1,2,3-tricarboxylate. (2S,3R)-3-Hydroxybutane-1,2,3-tricarboxylate <=> (Z)-But-2-ene-1,2,3-tricarboxylate + H2O (R04425, EC 4.2.1.99). Catalysed by aconitate hydratase 2 / 2-methylisocitrate dehydratase: SJPD1_1571.
5. (2S,3R)-3-Hydroxybutane-1,2,3-tricarboxylate <=> Succinate. (2S,3R)-3-Hydroxybutane-1,2,3-tricarboxylate <=> Pyruvate + Succinate (R00409, EC 4.1.3.30). Catalysed by methylisocitrate lyase: SJPD1_1930.
6. Succinate <=> Fumarate. Reaction R02164 (SJPD1_0506, SJPD1_0841, SJPD1_0842, SJPD1_1321, SJPD1_0507, SJPD1_0505), as in step 8 of module M00009.
7. Fumarate <=> (S)-Malate. Reaction R01082 (SJPD1_1642, SJPD1_1641, SJPD1_1431), as in step 9 of module M00009.
8. (S)-Malate <=> Oxaloacetate. Reaction R00342 (SJPD1_1421), as in step 10 of module M00009. Alternatively: Reaction R00361 (SJPD1_0604), as in step 10 of module M00009.

[Cobalamin biosynthesis, aerobic, uroporphyrinogen III => precorrin 2 => cobyrinate a,c-diamide (module M00925, partly present)]
1. Uroporphyrinogen III <=> Precorrin 2. Reaction R03194 (SJPD1_2764, SJPD1_1540), as in step 1 of module M00924.
2. Precorrin 2 <=> Precorrin 3A. S-Adenosyl-L-methionine + Precorrin 2 <=> S-Adenosyl-L-homocysteine + Precorrin 3A + H+ (R03948, EC 2.1.1.130). Catalysed by precorrin-2/cobalt-factor-2 C20-methyltransferase: SJPD1_1536.
